A KEGG organism pathway
Organism: Komagataeibacter oboediens (Prokaryotes > Bacteria > Alphaproteobacteria > Komagataeibacter)
Derived from the reference map by orthology, which does not show that the pathway is active here.

[Reaction sequence 1]
1. beta-D-Glucose 6-phosphate => D-Glucono-1,5-lactone 6-phosphate. beta-D-Glucose 6-phosphate + NADP+ <=> D-Glucono-1,5-lactone 6-phosphate + NADPH + H+ (R02736, EC 1.1.1.363, 1.1.1.49). Catalysed by glucose-6-phosphate 1-dehydrogenase: zwf (LV478_02580), zwf (LV478_06325), zwf (LV478_06815), zwf (LV478_16585). Alternatively: beta-D-Glucose 6-phosphate + NAD+ <=> D-Glucono-1,5-lactone 6-phosphate + NADH + H+ (R10907, EC 1.1.1.363). Catalysed by glucose-6-phosphate 1-dehydrogenase: zwf.
2. D-Glucono-1,5-lactone 6-phosphate => 6-Phospho-D-gluconate. D-Glucono-1,5-lactone 6-phosphate + H2O <=> 6-Phospho-D-gluconate (R02035, EC 3.1.1.31). Catalysed by 6-phosphogluconolactonase: pgl (LV478_02570), pgl (LV478_06830); 6-phosphogluconolactonase: LV478_16105.
3. 6-Phospho-D-gluconate => D-Ribulose 5-phosphate. 6-Phospho-D-gluconate + NADP+ <=> D-Ribulose 5-phosphate + CO2 + NADPH + H+ (R01528, EC 1.1.1.44). Catalysed by 6-phosphogluconate dehydrogenase: gnd (LV478_02585), gnd (LV478_06810). Alternatively: 6-Phospho-D-gluconate + NAD+ <=> D-Ribulose 5-phosphate + CO2 + NADH + H+ (R10221, EC 1.1.1.343). Catalysed by 6-phosphogluconate dehydrogenase: gnd.
4. D-Ribulose 5-phosphate <=> D-Xylulose 5-phosphate (R01529, EC 5.1.3.1). Catalysed by ribulose-phosphate 3-epimerase: rpe (LV478_07595).
5. From the product of step 3: D-Ribulose 5-phosphate <=> D-Ribose 5-phosphate. D-Ribose 5-phosphate <=> D-Ribulose 5-phosphate (R01056, EC 5.3.1.6). Catalysed by ribose 5-phosphate isomerase A: rpiA (LV478_02565), rpiA (LV478_06835).
6. D-Ribose 5-phosphate + D-Xylulose 5-phosphate <=> Sedoheptulose 7-phosphate + D-Glyceraldehyde 3-phosphate. Sedoheptulose 7-phosphate + D-Glyceraldehyde 3-phosphate <=> D-Ribose 5-phosphate + D-Xylulose 5-phosphate (R01641, EC 2.2.1.1). Catalysed by transketolase: tkt (LV478_02595), tkt (LV478_06800), LV478_07965.
7. Sedoheptulose 7-phosphate + D-Glyceraldehyde 3-phosphate <=> D-Erythrose 4-phosphate + D-Fructose 6-phosphate (R08575, EC 2.2.1.2). Catalysed by transaldolase / glucose-6-phosphate isomerase: LV478_02590, LV478_06805.
8. D-Erythrose 4-phosphate + D-Xylulose 5-phosphate <=> D-Fructose 6-phosphate + D-Glyceraldehyde 3-phosphate. D-Fructose 6-phosphate + D-Glyceraldehyde 3-phosphate <=> D-Erythrose 4-phosphate + D-Xylulose 5-phosphate (R01067, EC 2.2.1.1). Catalysed by transketolase: tkt, LV478_07965.
9. D-Fructose 6-phosphate <=> alpha-D-Glucose 6-phosphate. alpha-D-Glucose 6-phosphate <=> D-Fructose 6-phosphate (R13199, EC 5.3.1.9). Catalysed by transaldolase / glucose-6-phosphate isomerase: LV478_02590, LV478_06805.
10. alpha-D-Glucose 6-phosphate <=> beta-D-Glucose 6-phosphate (R02739, EC 5.3.1.9). Catalysed by transaldolase / glucose-6-phosphate isomerase: LV478_02590, LV478_06805.

[Reaction sequence 2]
1. Acetyl-CoA + Oxaloacetate <=> Citrate. Citrate + CoA <=> Acetyl-CoA + H2O + Oxaloacetate (R00351, EC 2.3.3.1). Catalysed by citrate synthase: gltA (LV478_15515).
2. Citrate => Isocitrate. Citrate <=> cis-Aconitate + H2O (R01325, EC 4.2.1.3). Catalysed by aconitate hydratase: acnA (LV478_06115). Then: Isocitrate <=> cis-Aconitate + H2O (R01900, EC 4.2.1.3). Catalysed by aconitate hydratase: acnA. Alternatively: Citrate <=> Isocitrate (R01324, EC 4.2.1.3). Catalysed by aconitate hydratase: acnA.
3. Isocitrate => 2-Oxoglutarate. Isocitrate + NADP+ <=> Oxalosuccinate + NADPH + H+ (R01899, EC 1.1.1.42). Catalysed by isocitrate dehydrogenase: LV478_04750. Then: Oxalosuccinate <=> 2-Oxoglutarate + CO2 (R00268, EC 1.1.1.42). Catalysed by isocitrate dehydrogenase: LV478_04750. Alternatively: Isocitrate + NADP+ <=> 2-Oxoglutarate + CO2 + NADPH + H+ (R00267, EC 1.1.1.42). Catalysed by isocitrate dehydrogenase: LV478_04750. Alternatively: Isocitrate + NAD+ <=> 2-Oxoglutarate + CO2 + NADH + H+ (R00709, EC 1.1.1.41). Catalysed by isocitrate dehydrogenase (NAD+): LV478_09170.
4. 2-Oxoglutarate + Enzyme N6-(lipoyl)lysine => [Dihydrolipoyllysine-residue succinyltransferase] S-succinyldihydrolipoyllysine. 2-Oxoglutarate + Thiamin diphosphate <=> 3-Carboxy-1-hydroxypropyl-ThPP + CO2 (R00621, EC 1.2.4.2). Catalysed by 2-oxoglutarate dehydrogenase E1 component: LV478_06355. Then: 3-Carboxy-1-hydroxypropyl-ThPP + Enzyme N6-(lipoyl)lysine <=> [Dihydrolipoyllysine-residue succinyltransferase] S-succinyldihydrolipoyllysine + Thiamin diphosphate (R03316, EC 1.2.4.2). Catalysed by 2-oxoglutarate dehydrogenase E1 component: LV478_06355. Alternatively: 2-Oxoglutarate + Enzyme N6-(lipoyl)lysine <=> [Dihydrolipoyllysine-residue succinyltransferase] S-succinyldihydrolipoyllysine + CO2 (R01700, EC 1.2.4.2). Catalysed by 2-oxoglutarate dehydrogenase E1 component: LV478_06355.
5. [Dihydrolipoyllysine-residue succinyltransferase] S-succinyldihydrolipoyllysine => Succinyl-CoA + Enzyme N6-(dihydrolipoyl)lysine. Succinyl-CoA + Enzyme N6-(dihydrolipoyl)lysine <=> CoA + [Dihydrolipoyllysine-residue succinyltransferase] S-succinyldihydrolipoyllysine (R02570, EC 2.3.1.61). Catalysed by 2-oxoglutarate dehydrogenase E2 component (dihydrolipoamide succinyltransferase): odhB (LV478_06360).
6. Enzyme N6-(dihydrolipoyl)lysine => Enzyme N6-(lipoyl)lysine. Enzyme N6-(dihydrolipoyl)lysine + NAD+ <=> Enzyme N6-(lipoyl)lysine + NADH + H+ (R07618, EC 1.8.1.4). Catalysed by dihydrolipoyl dehydrogenase: lpdA (LV478_06365), lpdA (LV478_15140).
7. Succinyl-CoA <=> Succinate. ATP + Succinate + CoA <=> ADP + Orthophosphate + Succinyl-CoA (R00405, EC 6.2.1.5). Catalysed by succinyl-CoA synthetase alpha subunit: sucD (LV478_10405); succinyl-CoA synthetase beta subunit: sucC (LV478_10410). Alternatively: Succinyl-CoA + Acetate <=> Acetyl-CoA + Succinate (R10343, EC 2.8.3.18). Catalysed by succinyl-CoA:acetate CoA-transferase: LV478_15535.
8. Succinate <=> Fumarate. Quinone + Succinate <=> Hydroquinone + Fumarate (R02164, EC 1.3.5.1). Catalysed by succinate dehydrogenase flavoprotein subunit: sdhA (LV478_06305); succinate dehydrogenase iron-sulfur subunit: LV478_06300; succinate dehydrogenase cytochrome b subunit: sdhC (LV478_06315); succinate dehydrogenase membrane anchor subunit: sdhD (LV478_06310).
9. Fumarate <=> (S)-Malate. (S)-Malate <=> Fumarate + H2O (R01082, EC 4.2.1.2). Catalysed by fumarate hydratase, class I: LV478_06680; fumarate hydratase, class II: fumC (LV478_04990).
10. (S)-Malate => Oxaloacetate. (S)-Malate + Quinone <=> Oxaloacetate + Hydroquinone (R00361, EC 1.1.5.4). Catalysed by malate dehydrogenase (quinone): LV478_08485.

[Reaction sequence 3]
1. Glycerone phosphate <=> D-Glyceraldehyde 3-phosphate. D-Glyceraldehyde 3-phosphate <=> Glycerone phosphate (R01015, EC 5.3.1.1). Catalysed by triosephosphate isomerase (TIM): tpiA (LV478_15085).
2. D-Glyceraldehyde 3-phosphate <=> 3-Phospho-D-glyceroyl phosphate. D-Glyceraldehyde 3-phosphate + Orthophosphate + NAD+ <=> 3-Phospho-D-glyceroyl phosphate + NADH + H+ (R01061, EC 1.2.1.12). Catalysed by glyceraldehyde 3-phosphate dehydrogenase (phosphorylating): gap (LV478_07960).
3. 3-Phospho-D-glyceroyl phosphate <=> 3-Phospho-D-glycerate. ATP + 3-Phospho-D-glycerate <=> ADP + 3-Phospho-D-glyceroyl phosphate (R01512, EC 2.7.2.3). Catalysed by phosphoglycerate kinase: LV478_07955.
4. 3-Phospho-D-glycerate <=> 2-Phospho-D-glycerate. 2-Phospho-D-glycerate <=> 3-Phospho-D-glycerate (R01518, EC 5.4.2.12). Catalysed by 2,3-bisphosphoglycerate-independent phosphoglycerate mutase: gpmI (LV478_17660).
5. 2-Phospho-D-glycerate <=> Phosphoenolpyruvate. 2-Phospho-D-glycerate <=> Phosphoenolpyruvate + H2O (R00658, EC 4.2.1.11). Catalysed by enolase 1/2/3: eno (LV478_16005).
6. Phosphoenolpyruvate => Pyruvate. ATP + Pyruvate <=> ADP + Phosphoenolpyruvate (R00200, EC 2.7.1.40). Catalysed by pyruvate kinase: pyk (LV478_05345).

[Reaction sequence 4]
1. beta-D-Glucose 6-phosphate => D-Glucono-1,5-lactone 6-phosphate. Reaction R02736 (zwf), as in step 1 of reaction sequence 1.
2. D-Glucono-1,5-lactone 6-phosphate => 6-Phospho-D-gluconate. Reaction R02035 (pgl, LV478_16105), as in step 2 of reaction sequence 1.
3. 6-Phospho-D-gluconate => 2-Dehydro-3-deoxy-6-phospho-D-gluconate. 6-Phospho-D-gluconate <=> 2-Dehydro-3-deoxy-6-phospho-D-gluconate + H2O (R02036, EC 4.2.1.12). Catalysed by phosphogluconate dehydratase: edd (LV478_07835).
4. 2-Dehydro-3-deoxy-6-phospho-D-gluconate <=> D-Glyceraldehyde 3-phosphate + Pyruvate (R05605, EC 4.1.2.14). Catalysed by 2-dehydro-3-deoxyphosphogluconate aldolase / (4S)-4-hydroxy-2-oxoglutarate aldolase: eda (LV478_07830).

[Reaction sequence 5]
1. Glycine + Lipoylprotein <=> [Protein]-S8-aminomethyldihydrolipoyllysine + CO2 (R03425, EC 1.4.4.2). Catalysed by glycine cleavage system P protein (glycine dehydrogenase): gcvP (LV478_07900).
2. [Protein]-S8-aminomethyldihydrolipoyllysine + Tetrahydrofolate <=> Dihydrolipoylprotein + 5,10-Methylenetetrahydrofolate + Ammonia (R04125, EC 2.1.2.10). Catalysed by glycine cleavage system T protein (aminomethyltransferase): gcvT (LV478_07890).
3. Dihydrolipoylprotein => Lipoylprotein. Dihydrolipoylprotein + NAD+ <=> Lipoylprotein + NADH + H+ (R03815, EC 1.8.1.4). Catalysed by dihydrolipoyl dehydrogenase: lpdA.
4. From the substrate of step 2: Glycine + Tetrahydrofolate => Ammonia + 5,10-Methylenetetrahydrofolate. Glycine + Tetrahydrofolate + NAD+ <=> 5,10-Methylenetetrahydrofolate + Ammonia + CO2 + NADH + H+ (R01221, EC 1.4.1.27). Catalysed by glycine cleavage system P protein (glycine dehydrogenase): gcvP; dihydrolipoyl dehydrogenase: lpdA; glycine cleavage system T protein (aminomethyltransferase): gcvT; glycine cleavage system H protein: gcvH (LV478_07895).

[Reaction sequence 6]
1. 3-Phospho-D-glycerate => 3-Phosphonooxypyruvate. 3-Phospho-D-glycerate + NAD+ <=> 3-Phosphonooxypyruvate + NADH + H+ (R01513, EC 1.1.1.95). Catalysed by D-3-phosphoglycerate dehydrogenase / 2-oxoglutarate reductase: LV478_13015, serA (LV478_16270).
2. 3-Phosphonooxypyruvate => O-Phospho-L-serine. O-Phospho-L-serine + 2-Oxoglutarate <=> 3-Phosphonooxypyruvate + L-Glutamate (R04173, EC 2.6.1.52). Catalysed by phosphoserine aminotransferase: LV478_08135.
3. O-Phospho-L-serine => L-Serine. O-Phospho-L-serine + H2O <=> L-Serine + Orthophosphate (R00582, EC 3.1.3.3). Catalysed by phosphoserine phosphatase: serB (LV478_05180).

[Reaction sequence 7]
1. L-Serine => O-Acetyl-L-serine. L-Serine + Acetyl-CoA <=> O-Acetyl-L-serine + CoA (R00586, EC 2.3.1.30). Catalysed by serine O-acetyltransferase: cysE (LV478_07740).
2. O-Acetyl-L-serine + Hydrogen sulfide => L-Cysteine. O-Acetyl-L-serine + Hydrogen sulfide <=> L-Cysteine + Acetate (R00897, EC 2.5.1.47). Catalysed by cysteine synthase: cysK (LV478_03320), LV478_03995.

[Reaction sequence 8]
1. Acetyl-CoA <=> Acetyl phosphate. Acetyl-CoA + Orthophosphate <=> CoA + Acetyl phosphate (R00230, EC 2.3.1.8). Catalysed by phosphate acetyltransferase: LV478_08480.
2. Acetyl phosphate <=> Acetate. ATP + Acetate <=> ADP + Acetyl phosphate (R00315, EC 2.7.2.1). Catalysed by acetate kinase: LV478_05295.

[Reaction sequence 9 (genes listed for only part of it)]
1. CO2 + D-Ribulose 1,5-bisphosphate => 3-Phospho-D-glycerate. Reaction R00024. No gene is listed for this step.
2. 3-Phospho-D-glycerate <=> 3-Phospho-D-glyceroyl phosphate. Reaction R01512 (LV478_07955), as in step 3 of reaction sequence 3.
3. 3-Phospho-D-glyceroyl phosphate <=> D-Glyceraldehyde 3-phosphate. Reaction R01061 (gap), as in step 2 of reaction sequence 3.
4. D-Glyceraldehyde 3-phosphate <=> Glycerone phosphate. Reaction R01015 (tpiA), as in step 1 of reaction sequence 3.
5. D-Glyceraldehyde 3-phosphate + Glycerone phosphate <=> D-Fructose 1,6-bisphosphate. D-Fructose 1,6-bisphosphate <=> Glycerone phosphate + D-Glyceraldehyde 3-phosphate (R01068, EC 4.1.2.13). Catalysed by fructose-bisphosphate aldolase, class I: LV478_13450; fructose-bisphosphate aldolase, class II: fbaA (LV478_12160).
6. D-Fructose 1,6-bisphosphate => D-Fructose 6-phosphate. D-Fructose 1,6-bisphosphate + H2O <=> D-Fructose 6-phosphate + Orthophosphate (R00762, EC 3.1.3.11). Catalysed by fructose-1,6-bisphosphatase II / sedoheptulose-1,7-bisphosphatase: glpX (LV478_12155).
7. D-Fructose 6-phosphate + D-Glyceraldehyde 3-phosphate <=> D-Erythrose 4-phosphate + D-Xylulose 5-phosphate. Reaction R01067 (tkt, LV478_07965), as in step 8 of reaction sequence 1.
8. D-Erythrose 4-phosphate + Glycerone phosphate => Sedoheptulose 1,7-bisphosphate. Sedoheptulose 1,7-bisphosphate <=> Glycerone phosphate + D-Erythrose 4-phosphate (R01829, EC 4.1.2.13). Catalysed by fructose-bisphosphate aldolase, class I: LV478_13450; fructose-bisphosphate aldolase, class II: fbaA.
9. From the product of step 7: D-Erythrose 4-phosphate + D-Fructose 6-phosphate <=> Sedoheptulose 7-phosphate + D-Glyceraldehyde 3-phosphate. Reaction R08575 (LV478_02590, LV478_06805), as in step 7 of reaction sequence 1.
10. From the product of step 8: Sedoheptulose 1,7-bisphosphate => Sedoheptulose 7-phosphate. Sedoheptulose 1,7-bisphosphate + H2O <=> Sedoheptulose 7-phosphate + Orthophosphate (R01845, EC 3.1.3.11, 3.1.3.37). Catalysed by fructose-1,6-bisphosphatase II / sedoheptulose-1,7-bisphosphatase: glpX.
11. Sedoheptulose 7-phosphate + D-Glyceraldehyde 3-phosphate <=> D-Ribose 5-phosphate + D-Xylulose 5-phosphate. Reaction R01641 (tkt, LV478_07965), as in step 6 of reaction sequence 1.
12. D-Ribose 5-phosphate <=> D-Ribulose 5-phosphate. Reaction R01056 (rpiA), as in step 5 of reaction sequence 1.
13. From the product of step 11: D-Xylulose 5-phosphate <=> D-Ribulose 5-phosphate. Reaction R01529 (rpe), as in step 4 of reaction sequence 1.
14. D-Ribulose 5-phosphate => D-Ribulose 1,5-bisphosphate. Reaction R01523. No gene is listed for this step.

[Reaction sequence 10 (genes listed for only part of it)]
1. Phosphoenolpyruvate => Oxaloacetate. Orthophosphate + Oxaloacetate <=> H2O + Phosphoenolpyruvate + CO2 (R00345, EC 4.1.1.31). Catalysed by phosphoenolpyruvate carboxylase: LV478_17105.
2. Oxaloacetate <=> (S)-Malate. Reaction R00343. No gene is listed for this step.
3. (S)-Malate <=> Pyruvate + CO2. Reaction R00216. No gene is listed for this step.
4. Pyruvate => Phosphoenolpyruvate. ATP + Pyruvate + Orthophosphate <=> AMP + Phosphoenolpyruvate + Diphosphate (R00206, EC 2.7.9.1). Catalysed by pyruvate, orthophosphate dikinase: ppdK (LV478_18385).

[Further reactions]
  Acetyl-CoA => Malonyl-CoA. ATP + Acetyl-CoA + HCO3- <=> ADP + Orthophosphate + Malonyl-CoA (R00742, EC 6.4.1.2). Catalysed by acetyl-CoA carboxylase, biotin carboxylase subunit: accC (LV478_06070), accC (LV478_09860); acetyl-CoA carboxylase carboxyl transferase subunit alpha: LV478_08425; acetyl-CoA carboxylase carboxyl transferase subunit beta: accD (LV478_05790); acetyl-CoA carboxylase biotin carboxyl carrier protein: accB (LV478_06075), LV478_09855.
  alpha-D-Glucose => alpha-D-Glucose 6-phosphate. ATP + alpha-D-Glucose <=> ADP + alpha-D-Glucose 6-phosphate (R01786, EC 2.7.1.2). Catalysed by glucokinase: glk (LV478_09355).
  Hydrogen peroxide => Oxygen. 2 Hydrogen peroxide <=> Oxygen + 2 H2O (R00009, EC 1.11.1.6). Catalysed by catalase: LV478_12335.
  Glycine => L-Serine. 5,10-Methylenetetrahydrofolate + Glycine + H2O <=> Tetrahydrofolate + L-Serine (R00945, EC 2.1.2.1). Catalysed by glycine hydroxymethyltransferase: LV478_15925.
  D-Glycerate => 2-Phospho-D-glycerate. D-Glycerate + ATP <=> 2-Phospho-D-glycerate + ADP (R08572, EC 2.7.1.165). Catalysed by glycerate 2-kinase: LV478_08000.
  (S)-Malate <=> Pyruvate. (S)-Malate + NAD+ <=> Pyruvate + CO2 + NADH + H+ (R00214, EC 1.1.1.38). Catalysed by malate dehydrogenase (oxaloacetate-decarboxylating): LV478_12090.
  10-Formyltetrahydrofolate => 5,10-Methenyltetrahydrofolate. 5,10-Methenyltetrahydrofolate + H2O <=> 10-Formyltetrahydrofolate + H+ (R01655, EC 3.5.4.9). Catalysed by methylenetetrahydrofolate dehydrogenase (NADP+) / methenyltetrahydrofolate cyclohydrolase: folD (LV478_05910), LV478_14200, LV478_14215.
  5,10-Methenyltetrahydrofolate => 5,10-Methylenetetrahydrofolate. 5,10-Methylenetetrahydrofolate + NADP+ <=> 5,10-Methenyltetrahydrofolate + NADPH (R01220, EC 1.5.1.5). Catalysed by methylenetetrahydrofolate dehydrogenase (NADP+) / methenyltetrahydrofolate cyclohydrolase: folD, LV478_14200, LV478_14215.
  5,10-Methylenetetrahydrofolate => 5-Methyltetrahydrofolate. 5-Methyltetrahydrofolate + NAD+ <=> 5,10-Methylenetetrahydrofolate + NADH + H+ (R07168, EC 1.5.1.54). Catalysed by methylenetetrahydrofolate reductase (NADH): LV478_14220.
  D-Ribose 5-phosphate <=> 5-Phospho-alpha-D-ribose 1-diphosphate. ATP + D-Ribose 5-phosphate <=> AMP + 5-Phospho-alpha-D-ribose 1-diphosphate (R01049, EC 2.7.6.1). Catalysed by ribose-phosphate pyrophosphokinase: LV478_07305.
  (Z)-But-2-ene-1,2,3-tricarboxylate <=> (2S,3R)-3-Hydroxybutane-1,2,3-tricarboxylate. (2S,3R)-3-Hydroxybutane-1,2,3-tricarboxylate <=> (Z)-But-2-ene-1,2,3-tricarboxylate + H2O (R04425, EC 4.2.1.99). Catalysed by aconitate hydratase A / 2-methylisocitrate dehydratase: acnA.
  Pyruvate => Acetyl-CoA. Pyruvate + CoA + NAD+ <=> Acetyl-CoA + CO2 + NADH + H+ (R00209, EC 1.2.1.104). Catalysed by pyruvate dehydrogenase E1 component subunit alpha: pdhA (LV478_15125); pyruvate dehydrogenase E1 component subunit beta: LV478_15130; dihydrolipoyl dehydrogenase: lpdA; pyruvate dehydrogenase E2 component (dihydrolipoyllysine-residue acetyltransferase): LV478_09940, LV478_15135.
  2-Oxoglutarate => Succinyl-CoA. 2-Oxoglutarate + CoA + NAD+ <=> Succinyl-CoA + CO2 + NADH + H+ (R08549, EC 1.2.1.105). Catalysed by 2-oxoglutarate dehydrogenase E1 component: LV478_06355; dihydrolipoyl dehydrogenase: lpdA; 2-oxoglutarate dehydrogenase E2 component (dihydrolipoamide succinyltransferase): odhB.
  alpha-D-Glucose 6-phosphate <=> beta-D-Fructose 6-phosphate (R02740, EC 5.3.1.9). Catalysed by transaldolase / glucose-6-phosphate isomerase: LV478_02590, LV478_06805.
  L-Serine => Ammonia + Pyruvate. L-Serine <=> Pyruvate + Ammonia (R00220, EC 4.3.1.19). Catalysed by threonine dehydratase: LV478_17645.
  Ammonia => Carbamoyl phosphate. ATP + Ammonia + HCO3- <=> ADP + Carbamoyl phosphate + H2O (R00150, EC 2.7.2.2). Catalysed by carbamate kinase: LV478_11305.
  D-Gluconic acid => 6-Phospho-D-gluconate. ATP + D-Gluconic acid <=> ADP + 6-Phospho-D-gluconate (R01737, EC 2.7.1.12). Catalysed by gluconokinase: LV478_06840, LV478_17340.
  Formaldehyde => Formate. S-Formylglutathione + H2O <=> Formate + Glutathione (R00527, EC 3.1.2.12). Catalysed by S-formylglutathione hydrolase: fghA (LV478_15600).
  Formaldehyde => Formate. S-(Hydroxymethyl)glutathione + NAD+ <=> S-Formylglutathione + NADH + H+ (R06983, EC 1.1.1.284). Catalysed by S-(hydroxymethyl)glutathione dehydrogenase / alcohol dehydrogenase: LV478_15595.
  D-Glucono-1,5-lactone => D-Gluconic acid. D-Glucono-1,5-lactone + H2O <=> D-Gluconic acid (R01519, EC 3.1.1.17). Catalysed by gluconolactonase: LV478_04985.

The pathway described above: Carbon metabolism - Komagataeibacter oboediens
KEGG pathway koi01200
Class: Pathway map

[Modules complete in this genome]
  Serine biosynthesis, glycerate-3P => serine (M00020)
  Cysteine biosynthesis, serine => cysteine (M00021)
  Citrate cycle, first carbon oxidation, oxaloacetate => 2-oxoglutarate (M00010)
  Citrate cycle, second carbon oxidation, 2-oxoglutarate => oxaloacetate (M00011)
  Glycolysis, core module involving three-carbon compounds (M00002)
  Pentose phosphate pathway (Pentose phosphate cycle) (M00004)
  PRPP biosynthesis, ribose-5P => PRPP (M00005)
  Pentose phosphate pathway, oxidative phase, glucose-6P => ribulose-5P (M00006)
  Pentose phosphate pathway, non-oxidative phase, fructose-6P => ribose-5P (M00007)
  Entner-Doudoroff pathway, glucose-6P => glyceraldehyde-3P + pyruvate (M00008)
  Citrate cycle (TCA cycle, Krebs cycle) (M00009)
  Glycine cleavage system (M00621)
  Phosphate acetyltransferase-acetate kinase pathway, acetyl-CoA => acetate (M00579)
  Pyruvate oxidation, pyruvate => acetyl-CoA (M00307)
